A KEGG organism pathway
Organism: Wenyingzhuangia fucanilytica (Prokaryotes > Bacteria > Bacteroidota > Wenyingzhuangia)
Genes are placed on KEGG's reference pathway by orthology. The organism may not use every step.

## Reaction sequence 1
1. L-Glutamate => L-Glutamyl-tRNA(Glu). tRNA(Glu) + L-Glutamate + ATP <=> L-Glutamyl-tRNA(Glu) + Diphosphate + AMP (R05578, EC 6.1.1.17). Catalysed by glutamyl-tRNA synthetase: AXE80_13500.
2. L-Glutamyl-tRNA(Glu) => (S)-4-Amino-5-oxopentanoate. L-Glutamyl-tRNA(Glu) + NADPH + H+ <=> (S)-4-Amino-5-oxopentanoate + tRNA(Glu) + NADP+ (R04109, EC 1.2.1.70). Catalysed by glutamyl-tRNA reductase: AXE80_07895.
3. (S)-4-Amino-5-oxopentanoate => 5-Aminolevulinate. 5-Aminolevulinate <=> (S)-4-Amino-5-oxopentanoate (R02272, EC 5.4.3.8). Catalysed by glutamate-1-semialdehyde 2,1-aminomutase: AXE80_07875.
4. 5-Aminolevulinate => Porphobilinogen. 2 5-Aminolevulinate <=> Porphobilinogen + 2 H2O (R00036, EC 4.2.1.24). Catalysed by porphobilinogen synthase: AXE80_07880.
5. Porphobilinogen => Hydroxymethylbilane. 4 Porphobilinogen + H2O <=> Hydroxymethylbilane + 4 Ammonia (R00084, EC 2.5.1.61). Catalysed by hydroxymethylbilane synthase: AXE80_07890.
6. Hydroxymethylbilane => Uroporphyrinogen III. Hydroxymethylbilane <=> Uroporphyrinogen III + H2O (R03165, EC 4.2.1.75). Catalysed by uroporphyrinogen-III synthase: AXE80_03115, AXE80_07885.
7. Uroporphyrinogen III => Coproporphyrinogen III. Uroporphyrinogen III <=> Coproporphyrinogen III + 4 CO2 (R03197, EC 4.1.1.37). Catalysed by uroporphyrinogen decarboxylase: hemE (AXE80_07865).
8. Coproporphyrinogen III => Protoporphyrinogen IX. Coproporphyrinogen III + Oxygen <=> Protoporphyrinogen IX + 2 CO2 + 2 H2O (R03220, EC 1.3.3.3). Catalysed by coproporphyrinogen III oxidase: AXE80_07860. Alternatively: Coproporphyrinogen III + 2 S-Adenosyl-L-methionine <=> Protoporphyrinogen IX + 2 CO2 + 2 L-Methionine + 2 5'-Deoxyadenosine (R06895, EC 1.3.98.3). Catalysed by oxygen-independent coproporphyrinogen III oxidase: AXE80_05180.
9. Protoporphyrinogen IX => Protoporphyrin. Protoporphyrinogen IX + 3 Quinone <=> Protoporphyrin + 3 Hydroquinone (R09489, EC 1.3.5.3). Catalysed by menaquinone-dependent protoporphyrinogen oxidase: AXE80_02615. Alternatively: Protoporphyrinogen IX + 3 Acceptor <=> Protoporphyrin + 3 Reduced acceptor (R12605, EC 1.3.99.-). Catalysed by protoporphyrinogen IX oxidase: AXE80_07915.
10. Protoporphyrin => Heme. Protoporphyrin + Fe2+ <=> Heme + 2 H+ (R00310, EC 4.98.1.1). Catalysed by protoporphyrin/coproporphyrin ferrochelatase: AXE80_07910.

## Reaction sequence 2
1. UMP <=> UDP. ATP + UMP <=> ADP + UDP (R00158, EC 2.7.4.22). Catalysed by uridylate kinase: pyrH (AXE80_09060).
2. UDP <=> UTP. ATP + UDP <=> ADP + UTP (R00156, EC 2.7.4.6). Catalysed by nucleoside-diphosphate kinase: AXE80_04945.
3. UTP => CTP. ATP + UTP + Ammonia <=> ADP + Orthophosphate + CTP (R00571, EC 6.3.4.2). Catalysed by CTP synthase: AXE80_02320. Alternatively: ATP + UTP + L-Glutamine + H2O <=> ADP + Orthophosphate + CTP + L-Glutamate (R00573, EC 6.3.4.2). Catalysed by CTP synthase: AXE80_02320.
4. CTP <=> CDP. ATP + CDP <=> ADP + CTP (R00570, EC 2.7.4.6). Catalysed by nucleoside-diphosphate kinase: AXE80_04945.

## Reaction sequence 3
1. L-Aspartate => Iminoaspartate. L-Aspartate + Oxygen <=> Iminoaspartate + Hydrogen peroxide (R00481, EC 1.4.3.16). Catalysed by L-aspartate oxidase: AXE80_10985.
2. Iminoaspartate => Quinolinate. Quinolinate + 2 H2O + Orthophosphate <=> Iminoaspartate + Glycerone phosphate (R04292, EC 2.5.1.72). Catalysed by quinolinate synthase: AXE80_10980.
3. Quinolinate => Nicotinate D-ribonucleotide. Nicotinate D-ribonucleotide + Diphosphate + CO2 <=> Quinolinate + 5-Phospho-alpha-D-ribose 1-diphosphate (R03348, EC 2.4.2.19). Catalysed by nicotinate-nucleotide pyrophosphorylase (carboxylating): AXE80_04260.
4. Nicotinate D-ribonucleotide => Deamino-NAD+. ATP + Nicotinate D-ribonucleotide <=> Diphosphate + Deamino-NAD+ (R03005, EC 2.7.7.18). Catalysed by nicotinate-nucleotide adenylyltransferase: AXE80_12190.
5. Deamino-NAD+ => NAD+. ATP + Deamino-NAD+ + Ammonia <=> AMP + Diphosphate + NAD+ (R00189, EC 6.3.1.5). Catalysed by NAD+ synthase: AXE80_12795.

## Reaction sequence 4
1. Pantothenate => D-4'-Phosphopantothenate. ATP + Pantothenate <=> ADP + D-4'-Phosphopantothenate (R03018, EC 2.7.1.33). Catalysed by type III pantothenate kinase: AXE80_02560.
2. D-4'-Phosphopantothenate => (R)-4'-Phosphopantothenoyl-L-cysteine. CTP + D-4'-Phosphopantothenate + L-Cysteine <=> CMP + Diphosphate + (R)-4'-Phosphopantothenoyl-L-cysteine (R04231, EC 6.3.2.5). Catalysed by phosphopantothenoylcysteine decarboxylase / phosphopantothenate---cysteine ligase: AXE80_07500.
3. (R)-4'-Phosphopantothenoyl-L-cysteine => Pantetheine 4'-phosphate. (R)-4'-Phosphopantothenoyl-L-cysteine <=> Pantetheine 4'-phosphate + CO2 (R03269, EC 4.1.1.36). Catalysed by phosphopantothenoylcysteine decarboxylase / phosphopantothenate---cysteine ligase: AXE80_07500.
4. Pantetheine 4'-phosphate => Dephospho-CoA. ATP + Pantetheine 4'-phosphate <=> Diphosphate + Dephospho-CoA (R03035, EC 2.7.7.3). Catalysed by pantetheine-phosphate adenylyltransferase: AXE80_09180.
5. Dephospho-CoA => CoA. ATP + Dephospho-CoA <=> ADP + CoA (R00130, EC 2.7.1.24). Catalysed by dephospho-CoA kinase: AXE80_04005.

## Reaction sequence 5
1. Pimeloyl-[acyl-carrier protein] => 8-Amino-7-oxononanoate. Pimeloyl-[acyl-carrier protein] + L-Alanine <=> 8-Amino-7-oxononanoate + Acyl-carrier protein + CO2 (R10124, EC 2.3.1.47). Catalysed by 8-amino-7-oxononanoate synthase: AXE80_00660.
2. New starting compound: Pimeloyl-CoA => 8-Amino-7-oxononanoate. Pimeloyl-CoA + L-Alanine <=> 8-Amino-7-oxononanoate + CoA + CO2 (R03210, EC 2.3.1.47). Catalysed by 8-amino-7-oxononanoate synthase: AXE80_00660.
3. 8-Amino-7-oxononanoate => 7,8-Diaminononanoate. S-Adenosyl-L-methionine + 8-Amino-7-oxononanoate <=> S-Adenosyl-4-methylthio-2-oxobutanoate + 7,8-Diaminononanoate (R03231, EC 2.6.1.62). Catalysed by adenosylmethionine---8-amino-7-oxononanoate aminotransferase: AXE80_00670.
4. 7,8-Diaminononanoate => Dethiobiotin. ATP + 7,8-Diaminononanoate + CO2 <=> ADP + Orthophosphate + Dethiobiotin (R03182, EC 6.3.3.3). Catalysed by dethiobiotin synthetase: AXE80_00665.
5. Dethiobiotin => Biotin. Dethiobiotin + Sulfur donor + 2 S-Adenosyl-L-methionine + 2 e- + 2 H+ <=> Biotin + 2 L-Methionine + 2 5'-Deoxyadenosine (R01078, EC 2.8.1.6). Catalysed by biotin synthase: AXE80_09595.

## Reaction sequence 6
1. IMP => N6-(1,2-Dicarboxyethyl)-AMP. GTP + IMP + L-Aspartate <=> GDP + Orthophosphate + N6-(1,2-Dicarboxyethyl)-AMP (R01135, EC 6.3.4.4). Catalysed by adenylosuccinate synthase: AXE80_02490.
2. N6-(1,2-Dicarboxyethyl)-AMP => AMP. N6-(1,2-Dicarboxyethyl)-AMP <=> Fumarate + AMP (R01083, EC 4.3.2.2). Catalysed by adenylosuccinate lyase: AXE80_04065.
3. AMP => ADP. ATP + AMP <=> 2 ADP (R00127, EC 2.7.4.3). Catalysed by adenylate kinase: AXE80_12875.
4. ADP => ATP. ATP + NDP <=> ADP + Nucleoside triphosphate (R00331, EC 2.7.4.6). Catalysed by nucleoside-diphosphate kinase: AXE80_04945.

## Reaction sequence 7
1. Octanoyl-[acp] => [Lipoyl-carrier protein E2]-N6-octanoyl-L-lysine. Octanoyl-[acp] + Lipoyl-carrier protein E2 <=> [Lipoyl-carrier protein E2]-N6-octanoyl-L-lysine + Acyl-carrier protein (R12427, EC 2.3.1.181). Catalysed by lipoyl(octanoyl) transferase: AXE80_01200.
2. [Lipoyl-carrier protein E2]-N6-octanoyl-L-lysine => Enzyme N6-(dihydrolipoyl)lysine. [Lipoyl-carrier protein E2]-N6-octanoyl-L-lysine + [Fe-S] cluster scaffold protein carrying a [4Fe-4S]2+ cluster + 2 S-Adenosyl-L-methionine + 2 Reduced [2Fe-2S] ferredoxin + 8 H+ <=> Enzyme N6-(dihydrolipoyl)lysine + [Fe-S] cluster scaffold protein + 2 Hydrogen sulfide + 4 Fe2+ + 2 L-Methionine + 2 5'-Deoxyadenosine + 2 Oxidized [2Fe-2S] ferredoxin (R12423, EC 2.8.1.8). Catalysed by lipoyl synthase: AXE80_05215.
3. From the substrate of step 1: Octanoyl-[acp] => [Glycine cleavage system H]-N6-octanoyl-L-lysine. Octanoyl-[acp] + Glycine cleavage system H <=> [Glycine cleavage system H]-N6-octanoyl-L-lysine + Acyl-carrier protein (R12428, EC 2.3.1.181). Catalysed by lipoyl(octanoyl) transferase: AXE80_01200.
4. [Glycine cleavage system H]-N6-octanoyl-L-lysine => Dihydrolipoylprotein. [Glycine cleavage system H]-N6-octanoyl-L-lysine + [Fe-S] cluster scaffold protein carrying a [4Fe-4S]2+ cluster + 2 S-Adenosyl-L-methionine + 2 Reduced [2Fe-2S] ferredoxin + 8 H+ <=> Dihydrolipoylprotein + [Fe-S] cluster scaffold protein + 2 Hydrogen sulfide + 4 Fe2+ + 2 L-Methionine + 2 5'-Deoxyadenosine + 2 Oxidized [2Fe-2S] ferredoxin (R12424, EC 2.8.1.8). Catalysed by lipoyl synthase: AXE80_05215.

## Reaction sequence 8 (genes listed for only part of it)
1. GTP => 2,5-Diamino-6-(5-phospho-D-ribosylamino)pyrimidin-4(3H)-one. GTP + 4 H2O <=> Formate + 2,5-Diamino-6-(5-phospho-D-ribosylamino)pyrimidin-4(3H)-one + 2 Orthophosphate (R00425, EC 3.5.4.25). Catalysed by 3,4-dihydroxy 2-butanone 4-phosphate synthase / GTP cyclohydrolase II: AXE80_04985.
2. 2,5-Diamino-6-(5-phospho-D-ribosylamino)pyrimidin-4(3H)-one => 5-Amino-6-(5'-phosphoribosylamino)uracil. 2,5-Diamino-6-(5-phospho-D-ribosylamino)pyrimidin-4(3H)-one + H2O <=> 5-Amino-6-(5'-phosphoribosylamino)uracil + Ammonia (R03459, EC 3.5.4.26). Catalysed by diaminohydroxyphosphoribosylaminopyrimidine deaminase / 5-amino-6-(5-phosphoribosylamino)uracil reductase: AXE80_07575.
3. 5-Amino-6-(5'-phosphoribosylamino)uracil => 5-Amino-6-(5'-phospho-D-ribitylamino)uracil. 5-Amino-6-(5'-phospho-D-ribitylamino)uracil + NADP+ <=> 5-Amino-6-(5'-phosphoribosylamino)uracil + NADPH + H+ (R03458, EC 1.1.1.193). Catalysed by diaminohydroxyphosphoribosylaminopyrimidine deaminase / 5-amino-6-(5-phosphoribosylamino)uracil reductase: AXE80_07575.
4. 5-Amino-6-(5'-phospho-D-ribitylamino)uracil => 5-Amino-6-(1-D-ribitylamino)uracil. Reaction R07280. No gene is listed for this step.
5. New starting compound: D-Ribulose 5-phosphate => L-3,4-Dihydroxybutan-2-one 4-phosphate. D-Ribulose 5-phosphate <=> L-3,4-Dihydroxybutan-2-one 4-phosphate + Formate (R07281, EC 4.1.99.12). Catalysed by 3,4-dihydroxy 2-butanone 4-phosphate synthase / GTP cyclohydrolase II: AXE80_04985.
6. 5-Amino-6-(1-D-ribitylamino)uracil + L-3,4-Dihydroxybutan-2-one 4-phosphate => 6,7-Dimethyl-8-(D-ribityl)lumazine. 5-Amino-6-(1-D-ribitylamino)uracil + L-3,4-Dihydroxybutan-2-one 4-phosphate <=> 6,7-Dimethyl-8-(D-ribityl)lumazine + 2 H2O + Orthophosphate (R04457, EC 2.5.1.78). Catalysed by 6,7-dimethyl-8-ribityllumazine synthase: AXE80_04715.
7. 6,7-Dimethyl-8-(D-ribityl)lumazine => Riboflavin. 2 6,7-Dimethyl-8-(D-ribityl)lumazine <=> Riboflavin + 5-Amino-6-(1-D-ribitylamino)uracil (R00066, EC 2.5.1.9). Catalysed by riboflavin synthase: AXE80_11665.
8. Riboflavin => FMN. ATP + Riboflavin <=> ADP + FMN (R00549, EC 2.7.1.26). Catalysed by riboflavin kinase / FMN adenylyltransferase: AXE80_00640.
9. FMN => FAD. ATP + FMN <=> Diphosphate + FAD (R00161, EC 2.7.7.2). Catalysed by riboflavin kinase / FMN adenylyltransferase: AXE80_00640.

## Reaction sequence 9 (genes listed for only part of it)
1. GTP => Formamidopyrimidine nucleoside triphosphate. GTP + H2O <=> Formamidopyrimidine nucleoside triphosphate (R00428, EC 3.5.4.16). Catalysed by GTP cyclohydrolase IA: AXE80_03145.
2. Formamidopyrimidine nucleoside triphosphate => 2,5-Diaminopyrimidine nucleoside triphosphate. Formamidopyrimidine nucleoside triphosphate + H2O <=> 2,5-Diaminopyrimidine nucleoside triphosphate + Formate (R05046, EC 3.5.4.16). Catalysed by GTP cyclohydrolase IA: AXE80_03145.
3. 2,5-Diaminopyrimidine nucleoside triphosphate <=> 2,5-Diamino-6-(5'-triphosphoryl-3',4'-trihydroxy-2'-oxopentyl)-amino-4-oxopyrimidine (R05048, EC 3.5.4.16). Catalysed by GTP cyclohydrolase IA: AXE80_03145.
4. 2,5-Diamino-6-(5'-triphosphoryl-3',4'-trihydroxy-2'-oxopentyl)-amino-4-oxopyrimidine => 7,8-Dihydroneopterin 3'-triphosphate. 7,8-Dihydroneopterin 3'-triphosphate + H2O <=> 2,5-Diamino-6-(5'-triphosphoryl-3',4'-trihydroxy-2'-oxopentyl)-amino-4-oxopyrimidine (R04639, EC 3.5.4.16). Catalysed by GTP cyclohydrolase IA: AXE80_03145.
5. 7,8-Dihydroneopterin 3'-triphosphate => Dihydroneopterin phosphate. Reaction R04638. No gene is listed for this step.
6. Dihydroneopterin phosphate => 7,8-Dihydroneopterin. Reaction R04621. No gene is listed for this step.
  Alternative to steps 5-6: 7,8-Dihydroneopterin 3'-triphosphate => 7,8-Dihydroneopterin. 7,8-Dihydroneopterin 3'-triphosphate + 3 H2O <=> 7,8-Dihydroneopterin + 3 Orthophosphate (R04620, EC 3.1.3.1). Catalysed by alkaline phosphatase D: AXE80_07750.
7. 7,8-Dihydroneopterin => 6-(Hydroxymethyl)-7,8-dihydropterin. 7,8-Dihydroneopterin <=> Glycolaldehyde + 6-(Hydroxymethyl)-7,8-dihydropterin (R03504, EC 4.1.2.25). Catalysed by 7,8-dihydroneopterin aldolase/epimerase/oxygenase: AXE80_13975.
8. 6-(Hydroxymethyl)-7,8-dihydropterin => 6-Hydroxymethyl-7,8-dihydropterin diphosphate. Reaction R03503. No gene is listed for this step.
9. From the product of step 7: 6-(Hydroxymethyl)-7,8-dihydropterin => Dihydropteroate. 6-(Hydroxymethyl)-7,8-dihydropterin + 4-Aminobenzoate <=> Dihydropteroate + H2O (R03066, EC 2.5.1.15). Catalysed by dihydropteroate synthase: AXE80_10275.
10. From the product of step 8: 6-Hydroxymethyl-7,8-dihydropterin diphosphate => Dihydropteroate. 6-Hydroxymethyl-7,8-dihydropterin diphosphate + 4-Aminobenzoate <=> Diphosphate + Dihydropteroate (R03067, EC 2.5.1.15). Catalysed by dihydropteroate synthase: AXE80_10275.
11. Dihydropteroate => Dihydrofolate. ATP + Dihydropteroate + L-Glutamate <=> ADP + Orthophosphate + Dihydrofolate (R02237, EC 6.3.2.12, 6.3.2.17). Catalysed by dihydrofolate synthase / folylpolyglutamate synthase: AXE80_01000.
12. Dihydrofolate <=> Tetrahydrofolate. Tetrahydrofolate + NAD+ <=> Dihydrofolate + NADH + H+ (R00936, EC 1.5.1.3). Catalysed by dihydrofolate reductase: AXE80_01245. Alternatively: Tetrahydrofolate + NADP+ <=> Dihydrofolate + NADPH + H+ (R00939, EC 1.5.1.3). Catalysed by dihydrofolate reductase: AXE80_01245.

## Reaction sequence 10 (genes listed for only part of it)
1. Chorismate <=> Isochorismate. Reaction R01717. No gene is listed for this step.
2. Isochorismate => 2-Succinyl-5-enolpyruvyl-6-hydroxy-3-cyclohexene-1-carboxylate. Isochorismate + 2-Oxoglutarate <=> 2-Succinyl-5-enolpyruvyl-6-hydroxy-3-cyclohexene-1-carboxylate + CO2 (R08165, EC 2.2.1.9). Catalysed by 2-succinyl-5-enolpyruvyl-6-hydroxy-3-cyclohexene-1-carboxylate synthase: AXE80_09975.
3. 2-Succinyl-5-enolpyruvyl-6-hydroxy-3-cyclohexene-1-carboxylate => (1R,6R)-6-Hydroxy-2-succinylcyclohexa-2,4-diene-1-carboxylate. Reaction R08166. No gene is listed for this step.
4. (1R,6R)-6-Hydroxy-2-succinylcyclohexa-2,4-diene-1-carboxylate => 2-Succinylbenzoate. 2-Succinylbenzoate + H2O <=> (1R,6R)-6-Hydroxy-2-succinylcyclohexa-2,4-diene-1-carboxylate (R04031, EC 4.2.1.113). Catalysed by o-succinylbenzoate synthase: AXE80_10490.
5. 2-Succinylbenzoate => 2-Succinylbenzoyl-CoA. ATP + 2-Succinylbenzoate + CoA <=> AMP + Diphosphate + 2-Succinylbenzoyl-CoA (R04030, EC 6.2.1.26). Catalysed by o-succinylbenzoate---CoA ligase: AXE80_09760.
6. 2-Succinylbenzoyl-CoA => 1,4-Dihydroxy-2-naphthoyl-CoA. 2-Succinylbenzoyl-CoA <=> 1,4-Dihydroxy-2-naphthoyl-CoA + H2O (R07263, EC 4.1.3.36). Catalysed by naphthoate synthase: AXE80_01860.
7. 1,4-Dihydroxy-2-naphthoyl-CoA => 1,4-Dihydroxy-2-naphthoate. 1,4-Dihydroxy-2-naphthoyl-CoA + H2O <=> 1,4-Dihydroxy-2-naphthoate + CoA (R07262, EC 3.1.2.28). Catalysed by 1,4-dihydroxy-2-naphthoyl-CoA hydrolase: AXE80_03910.
8. 1,4-Dihydroxy-2-naphthoate + all-trans-Polyprenyl diphosphate => Demethylmenaquinol. all-trans-Polyprenyl diphosphate + 1,4-Dihydroxy-2-naphthoate <=> Demethylmenaquinol + Diphosphate + CO2 (R10757, EC 2.5.1.74). Catalysed by 1,4-dihydroxy-2-naphthoate polyprenyltransferase: AXE80_10505.
9. Demethylmenaquinol => Menaquinol. Demethylmenaquinol + S-Adenosyl-L-methionine <=> Menaquinol + S-Adenosyl-L-homocysteine (R09736, EC 2.1.1.163). Catalysed by demethylmenaquinone methyltransferase / 2-methoxy-6-polyprenyl-1,4-benzoquinol methylase: AXE80_00935.

## Reaction sequence 11 (genes listed for only part of it)
1. Cob(II)yrinate a,c diamide => Adenosyl cobyrinate a,c diamide. 2 ATP + 2 Cob(II)yrinate a,c diamide + [Reduced NADPH---hemoprotein reductase] <=> 2 Triphosphate + 2 Adenosyl cobyrinate a,c diamide + [Oxidized NADPH---hemoprotein reductase] (R12184, EC 2.5.1.17). Catalysed by cob(I)alamin adenosyltransferase: AXE80_05385.
2. Adenosyl cobyrinate a,c diamide => Adenosyl cobyrinate hexaamide. Reaction R05225. No gene is listed for this step.
3. Adenosyl cobyrinate hexaamide => Adenosyl cobinamide. Reaction R07302. No gene is listed for this step.
4. Adenosyl cobinamide => Adenosyl cobinamide phosphate. Adenosyl cobinamide + ATP <=> Adenosyl cobinamide phosphate + ADP (R05221, EC 2.7.1.156). Catalysed by adenosylcobinamide kinase / adenosylcobinamide-phosphate guanylyltransferase: AXE80_10565. Alternatively: Adenosyl cobinamide + GTP <=> Adenosyl cobinamide phosphate + GDP (R06558, EC 2.7.1.156). Catalysed by adenosylcobinamide kinase / adenosylcobinamide-phosphate guanylyltransferase: AXE80_10565.
5. Adenosyl cobinamide phosphate => Adenosine-GDP-cobinamide. Adenosyl cobinamide phosphate + GTP <=> Adenosine-GDP-cobinamide + Diphosphate (R05222, EC 2.7.7.62). Catalysed by adenosylcobinamide kinase / adenosylcobinamide-phosphate guanylyltransferase: AXE80_10565.
6. New starting compound: Dimethylbenzimidazole => N1-(5-Phospho-alpha-D-ribosyl)-5,6-dimethylbenzimidazole. Nicotinate D-ribonucleotide + Dimethylbenzimidazole <=> Nicotinate + N1-(5-Phospho-alpha-D-ribosyl)-5,6-dimethylbenzimidazole + H+ (R04148, EC 2.4.2.21). Catalysed by nicotinate-nucleotide--dimethylbenzimidazole phosphoribosyltransferase: AXE80_10570.
7. N1-(5-Phospho-alpha-D-ribosyl)-5,6-dimethylbenzimidazole => alpha-Ribazole. N1-(5-Phospho-alpha-D-ribosyl)-5,6-dimethylbenzimidazole + H2O <=> alpha-Ribazole + Orthophosphate (R04594, EC 3.1.3.73). Catalysed by alpha-ribazole phosphatase: AXE80_10580.
8. Adenosine-GDP-cobinamide + alpha-Ribazole => Cobamide coenzyme. Cobamide coenzyme + GMP <=> Adenosine-GDP-cobinamide + alpha-Ribazole (R05223, EC 2.7.8.26). Catalysed by adenosylcobinamide-GDP ribazoletransferase: AXE80_10575.

## Reaction sequence 12 (genes listed for only part of it)
1. L-Glutamyl-tRNA(Glu) => (S)-4-Amino-5-oxopentanoate. Reaction R04109 (AXE80_07895), as in step 2 of reaction sequence 1.
2. (S)-4-Amino-5-oxopentanoate => 5-Aminolevulinate. Reaction R02272 (AXE80_07875), as in step 3 of reaction sequence 1.
3. 5-Aminolevulinate => Porphobilinogen. Reaction R00036 (AXE80_07880), as in step 4 of reaction sequence 1.
4. Porphobilinogen => Hydroxymethylbilane. Reaction R00084 (AXE80_07890), as in step 5 of reaction sequence 1.
5. Hydroxymethylbilane => Uroporphyrinogen III. Reaction R03165 (AXE80_03115, AXE80_07885), as in step 6 of reaction sequence 1.
6. Uroporphyrinogen III => Precorrin 2. 2 S-Adenosyl-L-methionine + Uroporphyrinogen III <=> 2 S-Adenosyl-L-homocysteine + Precorrin 2 (R03194, EC 2.1.1.107). Catalysed by uroporphyrin-III C-methyltransferase: AXE80_01530.
7. Precorrin 2 => Sirohydrochlorin. Precorrin 2 + NAD+ <=> Sirohydrochlorin + NADH + H+ (R03947, EC 1.3.1.76). Catalysed by precorrin-2 dehydrogenase: AXE80_01535.
8. Sirohydrochlorin => Siroheme. Reaction R02864. No gene is listed for this step.

## Reaction sequence 13 (genes listed for only part of it)
1. Sulfur-carrier protein => Adenylyl-[sulfur-carrier protein]. Reaction R07459. No gene is listed for this step.
2. Adenylyl-[sulfur-carrier protein] => Thiocarboxy-[sulfur-carrier protein]. Reaction R07461. No gene is listed for this step.
3. New starting compound: L-Tyrosine => Iminoglycine. L-Tyrosine + S-Adenosyl-L-methionine + Reduced acceptor <=> Iminoglycine + 4-Cresol + 5'-Deoxyadenosine + L-Methionine + Acceptor (R10246, EC 4.1.99.19). Catalysed by 2-iminoacetate synthase: thiH (AXE80_12305).
4. 1-Deoxy-D-xylulose 5-phosphate + Iminoglycine + Thiocarboxy-[sulfur-carrier protein] => 2-[(2R,5Z)-2-Carboxy-4-methylthiazol-5(2H)-ylidene]ethyl phosphate. 1-Deoxy-D-xylulose 5-phosphate + Iminoglycine + Thiocarboxy-[sulfur-carrier protein] <=> 2-[(2R,5Z)-2-Carboxy-4-methylthiazol-5(2H)-ylidene]ethyl phosphate + Sulfur-carrier protein + 2 H2O (R10247, EC 2.8.1.10). Catalysed by thiazole synthase: AXE80_12300.
5. 2-[(2R,5Z)-2-Carboxy-4-methylthiazol-5(2H)-ylidene]ethyl phosphate => 2-(2-Carboxy-4-methylthiazol-5-yl)ethyl phosphate. Reaction R09977. No gene is listed for this step.
6. New starting compound: Aminoimidazole ribotide => 4-Amino-2-methyl-5-(phosphooxymethyl)pyrimidine. Aminoimidazole ribotide + S-Adenosyl-L-methionine <=> 4-Amino-2-methyl-5-(phosphooxymethyl)pyrimidine + 5'-Deoxyadenosine + L-Methionine + Formate + CO (R03472, EC 4.1.99.17). Catalysed by phosphomethylpyrimidine synthase: AXE80_12265.
7. 4-Amino-2-methyl-5-(phosphooxymethyl)pyrimidine => 4-Amino-5-hydroxymethyl-2-methylpyrimidine diphosphate. ATP + 4-Amino-2-methyl-5-(phosphooxymethyl)pyrimidine <=> ADP + 4-Amino-5-hydroxymethyl-2-methylpyrimidine diphosphate (R04509, EC 2.7.4.7). Catalysed by hydroxymethylpyrimidine/phosphomethylpyrimidine kinase: AXE80_12280.
8. 4-Amino-5-hydroxymethyl-2-methylpyrimidine diphosphate + 2-(2-Carboxy-4-methylthiazol-5-yl)ethyl phosphate => Thiamin monophosphate. 4-Amino-5-hydroxymethyl-2-methylpyrimidine diphosphate + 2-(2-Carboxy-4-methylthiazol-5-yl)ethyl phosphate <=> Thiamin monophosphate + Diphosphate + CO2 (R10712, EC 2.5.1.3). Catalysed by thiamine-phosphate pyrophosphorylase: AXE80_12270, AXE80_12290.
9. Thiamin monophosphate => Thiamin diphosphate. ATP + Thiamin monophosphate <=> ADP + Thiamin diphosphate (R00617, EC 2.7.4.16). Catalysed by thiamine-monophosphate kinase: AXE80_13305.

## Reaction sequence 14
1. L-Glutamine => Carbamoyl phosphate. 2 ATP + L-Glutamine + HCO3- + H2O <=> 2 ADP + Orthophosphate + L-Glutamate + Carbamoyl phosphate (R00575, EC 6.3.5.5). Catalysed by carbamoyl-phosphate synthase large subunit: AXE80_02325; carbamoyl-phosphate synthase small subunit: AXE80_11365.
2. Carbamoyl phosphate => N-Carbamoyl-L-aspartate. Carbamoyl phosphate + L-Aspartate <=> Orthophosphate + N-Carbamoyl-L-aspartate (R01397, EC 2.1.3.2). Catalysed by aspartate carbamoyltransferase catalytic subunit: AXE80_02030.
3. N-Carbamoyl-L-aspartate => (S)-Dihydroorotate. (S)-Dihydroorotate + H2O <=> N-Carbamoyl-L-aspartate (R01993, EC 3.5.2.3). Catalysed by dihydroorotase: AXE80_03100, AXE80_03950.
4. (S)-Dihydroorotate => Orotate. (S)-Dihydroorotate + Quinone <=> Orotate + Hydroquinone (R01868, EC 1.3.5.2). Catalysed by dihydroorotate dehydrogenase: AXE80_02435.
5. Orotate + 5-Phospho-alpha-D-ribose 1-diphosphate => Orotidine 5'-phosphate. Orotidine 5'-phosphate + Diphosphate <=> Orotate + 5-Phospho-alpha-D-ribose 1-diphosphate (R01870, EC 2.4.2.10). Catalysed by orotate phosphoribosyltransferase: AXE80_02700.
6. Orotidine 5'-phosphate => UMP. Orotidine 5'-phosphate <=> UMP + CO2 (R00965, EC 4.1.1.23). Catalysed by orotidine-5'-phosphate decarboxylase: AXE80_01680.

## Reaction sequence 15 (genes listed for only part of it)
1. Malonyl-[acyl-carrier protein] => Malonyl-[acp] methyl ester. Reaction R09543. No gene is listed for this step.
2. Malonyl-[acp] methyl ester => 3-Ketoglutaryl-[acp] methyl ester. Malonyl-[acp] methyl ester + Malonyl-[acyl-carrier protein] <=> 3-Ketoglutaryl-[acp] methyl ester + CO2 + Acyl-carrier protein (R10115, EC 2.3.1.179). Catalysed by 3-oxoacyl-[acyl-carrier-protein] synthase II: AXE80_13170.
3. 3-Ketoglutaryl-[acp] methyl ester => 3-Hydroxyglutaryl-[acp] methyl ester. 3-Ketoglutaryl-[acp] methyl ester + NADPH + H+ <=> 3-Hydroxyglutaryl-[acp] methyl ester + NADP+ (R10116, EC 1.1.1.100). Catalysed by 3-oxoacyl-[acyl-carrier protein] reductase: AXE80_04390, AXE80_11215.
4. 3-Hydroxyglutaryl-[acp] methyl ester => Enoylglutaryl-[acp] methyl ester. Reaction R10117. No gene is listed for this step.
5. Enoylglutaryl-[acp] methyl ester => Glutaryl-[acp] methyl ester. Enoylglutaryl-[acp] methyl ester + NADPH + H+ <=> Glutaryl-[acp] methyl ester + NADP+ (R10118, EC 1.3.1.10). Catalysed by enoyl-[acyl-carrier protein] reductase I: AXE80_07485.
6. Glutaryl-[acp] methyl ester => 3-Ketopimeloyl-[acp] methyl ester. Glutaryl-[acp] methyl ester + Malonyl-[acyl-carrier protein] <=> 3-Ketopimeloyl-[acp] methyl ester + CO2 + Acyl-carrier protein (R10119, EC 2.3.1.179). Catalysed by 3-oxoacyl-[acyl-carrier-protein] synthase II: AXE80_13170.
7. 3-Ketopimeloyl-[acp] methyl ester => 3-Hydroxypimeloyl-[acp] methyl ester. 3-Ketopimeloyl-[acp] methyl ester + NADPH + H+ <=> 3-Hydroxypimeloyl-[acp] methyl ester + NADP+ (R10120, EC 1.1.1.100). Catalysed by 3-oxoacyl-[acyl-carrier protein] reductase: AXE80_04390, AXE80_11215.
8. 3-Hydroxypimeloyl-[acp] methyl ester => Enoylpimeloyl-[acp] methyl ester. Reaction R10121. No gene is listed for this step.
9. Enoylpimeloyl-[acp] methyl ester => Pimeloyl-[acyl-carrier protein] methyl ester. Enoylpimeloyl-[acp] methyl ester + NADPH + H+ <=> Pimeloyl-[acyl-carrier protein] methyl ester + NADP+ (R10122, EC 1.3.1.10). Catalysed by enoyl-[acyl-carrier protein] reductase I: AXE80_07485.
10. Pimeloyl-[acyl-carrier protein] methyl ester => Pimeloyl-[acyl-carrier protein]. Reaction R09725. No gene is listed for this step.

## Reaction sequence 16 (genes listed for only part of it)
1. L-Valine <=> 3-Methyl-2-oxobutanoic acid. L-Valine + 2-Oxoglutarate <=> 3-Methyl-2-oxobutanoic acid + L-Glutamate (R01214, EC 2.6.1.42). Catalysed by branched-chain amino acid aminotransferase: AXE80_10975, AXE80_11150.
2. 3-Methyl-2-oxobutanoic acid => 2-Dehydropantoate. 5,10-Methylenetetrahydrofolate + 3-Methyl-2-oxobutanoic acid + H2O <=> Tetrahydrofolate + 2-Dehydropantoate (R01226, EC 2.1.2.11). Catalysed by 3-methyl-2-oxobutanoate hydroxymethyltransferase: AXE80_09905.
3. 2-Dehydropantoate => (R)-Pantoate. Reaction R02472. No gene is listed for this step.
4. New starting compound: L-Aspartate => beta-Alanine. L-Aspartate <=> beta-Alanine + CO2 (R00489, EC 4.1.1.11). Catalysed by aspartate 1-decarboxylase: AXE80_12590.
5. (R)-Pantoate + beta-Alanine => Pantothenate. ATP + (R)-Pantoate + beta-Alanine <=> AMP + Diphosphate + Pantothenate (R02473, EC 6.3.2.1). Catalysed by pantoate--beta-alanine ligase: AXE80_12585.

## Reaction sequence 17 (genes listed for only part of it)
1. Tetrahydrofolate => 5,10-Methylenetetrahydrofolate. 5,10-Methylenetetrahydrofolate + Glycine + H2O <=> Tetrahydrofolate + L-Serine (R00945, EC 2.1.2.1). Catalysed by glycine hydroxymethyltransferase: glyA (AXE80_09400).
2. 5,10-Methylenetetrahydrofolate <=> 5,10-Methenyltetrahydrofolate. 5,10-Methylenetetrahydrofolate + NADP+ <=> 5,10-Methenyltetrahydrofolate + NADPH (R01220, EC 1.5.1.5). Catalysed by methylenetetrahydrofolate dehydrogenase (NADP+) / methenyltetrahydrofolate cyclohydrolase: AXE80_04035.
3. 5,10-Methenyltetrahydrofolate <=> 10-Formyltetrahydrofolate. 5,10-Methenyltetrahydrofolate + H2O <=> 10-Formyltetrahydrofolate + H+ (R01655, EC 3.5.4.9). Catalysed by methylenetetrahydrofolate dehydrogenase (NADP+) / methenyltetrahydrofolate cyclohydrolase: AXE80_04035.
4. 10-Formyltetrahydrofolate => Tetrahydrofolate. Reaction R00943. No gene is listed for this step.

## Further reactions
  2-Methoxy-6-all-trans-polyprenyl-1,4-benzoquinol => 5-Methoxy-2-methyl-3-(all-trans-polyprenyl)benzene-1,4-diol. S-Adenosyl-L-methionine + 2-Methoxy-6-all-trans-polyprenyl-1,4-benzoquinol <=> S-Adenosyl-L-homocysteine + 5-Methoxy-2-methyl-3-(all-trans-polyprenyl)benzene-1,4-diol (R09737, EC 2.1.1.201). Catalysed by demethylmenaquinone methyltransferase / 2-methoxy-6-polyprenyl-1,4-benzoquinol methylase: AXE80_00935.
  Coproporphyrin III => Fe-coproporphyrin III. Fe-coproporphyrin III + 2 H+ <=> Coproporphyrin III + Fe2+ (R11329, EC 4.99.1.9). Catalysed by protoporphyrin/coproporphyrin ferrochelatase: AXE80_07910.
  D-Fructose 6-phosphate => D-Mannose 6-phosphate. D-Mannose 6-phosphate <=> D-Fructose 6-phosphate (R00772, EC 5.3.1.8). Catalysed by mannose-6-phosphate isomerase: AXE80_01040.
  UDP-glucose => UDP-glucuronate. UDP-glucose + H2O + 2 NAD+ <=> UDP-glucuronate + 2 NADH + 2 H+ (R00286, EC 1.1.1.22). Catalysed by UDPglucose 6-dehydrogenase: AXE80_01035.
  L-Gulono-1,4-lactone => Ascorbate. L-Gulono-1,4-lactone + Oxygen <=> Ascorbate + Hydrogen peroxide (R10053, EC 1.1.3.8). Catalysed by L-gulonolactone oxidase: AXE80_11085.
  2-Oxo-3-hydroxy-4-phosphobutanoate <=> O-Phospho-4-hydroxy-L-threonine. O-Phospho-4-hydroxy-L-threonine + 2-Oxoglutarate <=> 2-Oxo-3-hydroxy-4-phosphobutanoate + L-Glutamate (R05085, EC 2.6.1.52). Catalysed by phosphoserine aminotransferase: AXE80_05475.
  3-Amino-2-oxopropyl phosphate => Pyridoxine phosphate. 3-Amino-2-oxopropyl phosphate + 1-Deoxy-D-xylulose 5-phosphate <=> Pyridoxine phosphate + Orthophosphate + 2 H2O (R05838, EC 2.6.99.2). Catalysed by pyridoxine 5-phosphate synthase: AXE80_12955.
  Pyridoxine phosphate => Pyridoxal phosphate. Pyridoxine phosphate + Oxygen <=> Hydrogen peroxide + Pyridoxal phosphate (R00278, EC 1.4.3.5). Catalysed by pyridoxamine 5'-phosphate oxidase: AXE80_08775.
  (2R)-O-Phospho-3-sulfolactate => (2R)-3-Sulfolactate. (2R)-O-Phospho-3-sulfolactate + H2O <=> (2R)-3-Sulfolactate + Orthophosphate (R05789, EC 3.1.3.71). Catalysed by 2-phosphosulfolactate phosphatase: AXE80_13825.
  GTP => (8S)-3',8-Cyclo-7,8-dihydroguanosine 5'-triphosphate. GTP + S-Adenosyl-L-methionine + Reduced acceptor <=> (8S)-3',8-Cyclo-7,8-dihydroguanosine 5'-triphosphate + 5'-Deoxyadenosine + L-Methionine + Acceptor (R09394, EC 4.1.99.22). Catalysed by GTP 3',8-cyclase: AXE80_01355.
  Precursor Z => Molybdopterin. Precursor Z + 2 Thiocarboxy-[sulfur-carrier protein] <=> Molybdopterin + 2 Sulfur-carrier protein (R09395, EC 2.8.1.12). Catalysed by molybdopterin synthase catalytic subunit: AXE80_01370.
  Adenylated molybdopterin => Molybdoenzyme molybdenum cofactor. Adenylated molybdopterin + Molybdate <=> Molybdoenzyme molybdenum cofactor + AMP + H2O (R09735, EC 2.10.1.1). Catalysed by molybdopterin molybdotransferase: AXE80_01385.
  8-Amino-7-(carboxyamino)nonanoate => Dethiobiotin. 8-Amino-7-(carboxyamino)nonanoate + ATP <=> Dethiobiotin + ADP + Orthophosphate (R12934, EC 6.3.3.3). Catalysed by dethiobiotin synthetase: AXE80_00665.
  Chorismate => 4-Amino-4-deoxychorismate. Chorismate + L-Glutamine <=> 4-Amino-4-deoxychorismate + L-Glutamate (R01716, EC 2.6.1.85). Catalysed by para-aminobenzoate synthetase component I: AXE80_12050.
  Phylloquinone => Phylloquinol. Phylloquinone + NADH + H+ <=> Phylloquinol + NAD+ (R03816, EC 1.6.5.2). Catalysed by NAD(P)H dehydrogenase (quinone): AXE80_05870.
  Heme => Heme O. Heme + H2O + trans,trans-Farnesyl diphosphate <=> Heme O + Diphosphate (R07411, EC 2.5.1.141). Catalysed by heme o synthase: AXE80_01780.
  Heme O => Heme A. Heme O + H2O + 2 Acceptor <=> Heme A + 2 Reduced acceptor (R07412, EC 1.17.99.9). Catalysed by heme a synthase: AXE80_13255.
  GTP => 7,8-Dihydroneopterin 3'-triphosphate. GTP + H2O <=> 7,8-Dihydroneopterin 3'-triphosphate + Formate (R00424, EC 3.5.4.16). Catalysed by GTP cyclohydrolase IA: AXE80_03145.
  7,8-Dihydroneopterin 3'-triphosphate => 6-Pyruvoyltetrahydropterin. 7,8-Dihydroneopterin 3'-triphosphate <=> 6-Pyruvoyltetrahydropterin + Triphosphate (R04286, EC 4.2.3.12). Catalysed by 6-pyruvoyltetrahydropterin/6-carboxytetrahydropterin synthase: AXE80_06365, AXE80_12695.
  4-Methyl-5-(2-phosphooxyethyl)thiazole + 4-Amino-5-hydroxymethyl-2-methylpyrimidine diphosphate => Thiamin monophosphate. 4-Amino-5-hydroxymethyl-2-methylpyrimidine diphosphate + 4-Methyl-5-(2-phosphooxyethyl)thiazole <=> Diphosphate + Thiamin monophosphate (R03223, EC 2.5.1.3). Catalysed by thiamine-phosphate pyrophosphorylase: AXE80_12270, AXE80_12290.
  Menaquinone => Menaquinol. Menaquinone + H+ + NADH <=> Menaquinol + NAD+ (R02964, EC 1.6.5.2). Catalysed by NAD(P)H dehydrogenase (quinone): AXE80_05870.
  NAD+ => NADP+. ATP + NAD+ <=> ADP + NADP+ (R00104, EC 2.7.1.23). Catalysed by NAD+ kinase: ppnK (AXE80_12965).
  Dihydrofolate <=> Folate. Dihydrofolate + NAD+ <=> Folate + NADH + H+ (R02235, EC 1.5.1.3). Catalysed by dihydrofolate reductase: AXE80_01245.
  Folate => Tetrahydrofolate. Tetrahydrofolate + 2 NAD+ <=> Folate + 2 NADH + 2 H+ (R00937, EC 1.5.1.3). Catalysed by dihydrofolate reductase: AXE80_01245.
  Tetrahydrofolate <=> THF-L-glutamate. ATP + Tetrahydrofolate + L-Glutamate <=> ADP + Orthophosphate + THF-L-glutamate (R00942, EC 6.3.2.17). Catalysed by dihydrofolate synthase / folylpolyglutamate synthase: AXE80_01000.
  Folate => Tetrahydrofolate. Tetrahydrofolate + 2 NADP+ <=> Folate + 2 NADPH + 2 H+ (R00940, EC 1.5.1.3). Catalysed by dihydrofolate reductase: AXE80_01245.
  Dihydrofolate <=> Folate. Dihydrofolate + NADP+ <=> Folate + NADPH + H+ (R02236, EC 1.5.1.3). Catalysed by dihydrofolate reductase: AXE80_01245.
  UDP-glucuronate <=> UDP-D-galacturonate (R01385, EC 5.1.3.6). Catalysed by UDP-glucuronate 4-epimerase: AXE80_01005.
  4-Amino-5-hydroxymethyl-2-methylpyrimidine => 4-Amino-2-methyl-5-(phosphooxymethyl)pyrimidine. ATP + 4-Amino-5-hydroxymethyl-2-methylpyrimidine <=> ADP + 4-Amino-2-methyl-5-(phosphooxymethyl)pyrimidine (R03471, EC 2.7.1.49). Catalysed by hydroxymethylpyrimidine/phosphomethylpyrimidine kinase: AXE80_12280.
  Enzyme N6-(dihydrolipoyl)lysine <=> Enzyme N6-(lipoyl)lysine. Enzyme N6-(dihydrolipoyl)lysine + NAD+ <=> Enzyme N6-(lipoyl)lysine + NADH + H+ (R07618, EC 1.8.1.4). Catalysed by dihydrolipoyl dehydrogenase: AXE80_00560, AXE80_05110.
  L-Methionine => S-Adenosyl-L-methionine. Orthophosphate + Diphosphate + S-Adenosyl-L-methionine <=> ATP + L-Methionine + H2O (R00177, EC 2.5.1.6). Catalysed by S-adenosylmethionine synthetase: AXE80_01305.
  Cob(I)alamin => Cobamide coenzyme. ATP + Cob(I)alamin <=> Triphosphate + Cobamide coenzyme (R01492, EC 2.5.1.17). Catalysed by cob(I)alamin adenosyltransferase: AXE80_05385.
  L-Cysteine => [Enzyme]-S-sulfanylcysteine. [Enzyme]-cysteine + L-Cysteine <=> [Enzyme]-S-sulfanylcysteine + L-Alanine (R07460, EC 2.8.1.7). Catalysed by cysteine desulfurase: AXE80_06305.
  7,8-Dihydrobiopterin => Tetrahydrobiopterin. Tetrahydrobiopterin + NADP+ <=> 7,8-Dihydrobiopterin + NADPH + H+ (R11765, EC 1.5.1.3). Catalysed by dihydrofolate reductase: AXE80_01245.
  THF-polyglutamate <=> THF-polyglutamate. ATP + THF-polyglutamate(n) + L-Glutamate <=> ADP + Orthophosphate + THF-polyglutamate(n+1) (R04241, EC 6.3.2.17). Catalysed by dihydrofolate synthase / folylpolyglutamate synthase: AXE80_01000.

The pathway described above: Biosynthesis of cofactors - Wenyingzhuangia fucanilytica
KEGG pathway wfu01240
Class: Pathway map

## Modules complete in this genome
  Adenine ribonucleotide biosynthesis, IMP => ADP,ATP (M00049)
  Pyrimidine ribonucleotide biosynthesis, UMP => UDP/UTP,CDP/CTP (M00052)
  NAD biosynthesis, aspartate => quinolinate => NAD (M00115)
  Coenzyme A biosynthesis, pantothenate => CoA (M00120)
  Heme biosynthesis, plants and bacteria, glutamate => heme (M00121)
  Biotin biosynthesis, pimeloyl-ACP/CoA => biotin (M00123)
  Lipoic acid biosynthesis, plants and bacteria, octanoyl-ACP => dihydrolipoyl-E2/H (M00881)
